# Cardiolipin Biosynthesis CL(i-13:0/i-22:0/i-21:0/i-24:0) (SMP0060465, PW061415)

Organism: Homo sapiens
Category: Metabolite Pathway / Disease

## Summary
Cardiolipin (CL) is an important component of the inner mitochondrial membrane where it constitutes about 20% of the total lipid composition. It is essential for the optimal function of numerous enzymes that are involved in mitochondrial energy metabolism. (Wikipedia) Cardiolipin biosynthesis occurs mainly in the mitochondria, but there also exists an alternative synthesis route for CDP-diacylglycerol that takes place in the endoplasmic reticulum. This second route may supplement this pathway. All membrane-localized enzymes are coloured dark green in the image. First, dihydroxyacetone phosphate (or glycerone phosphate) from glycolysis is used by the cytosolic enzyme glycerol-3-phosphate dehydrogenase [NAD(+)] to synthesize sn-glycerol 3-phosphate. Second, the mitochondrial outer membrane enzyme glycerol-3-phosphate acyltransferase esterifies an acyl-group to the sn-1 position of sn-glycerol 3-phosphate to form 1-acyl-sn-glycerol 3-phosphate (lysophosphatidic acid or LPA). Third, the enzyme 1-acyl-sn-glycerol-3-phosphate acyltransferase converts LPA into phosphatidic acid (PA or 1,2-diacyl-sn-glycerol 3-phosphate) by esterifying an acyl-group to the sn-2 position of the glycerol backbone. PA is then transferred to the inner mitochondrial membrane to continue cardiolipin synthesis. Fourth, magnesium-dependent phosphatidate cytidylyltransferase catalyzes the conversion of PA into CDP-diacylglycerol. Fifth, CDP-diacylglycerol--glycerol-3-phosphate 3-phosphatidyltransferase synthesizes phosphatidylglycerophosphate (PGP). Sixth, phosphatidylglycerophosphatase and protein-tyrosine phosphatase dephosphorylates PGP to form phosphatidylglycerol (PG). Last, cardiolipin synthase catalyzes the synthesis of cardiolipin by transferring a phosphatidyl group from a second CDP-diacylglycerol to PG. It requires a divalent metal cation cofactor. Newly synthesized cardiolipins undergo remodeling, a process carried out by the enzyme tafazzin. A mutated tafazzin gene disrupts this post-synthetic remodeling and causes Barth syndrome (BTHS), an X-linked human disease (PMID: 16973164). BTHS patients seem to lack acyl specificity and consequently, many potential cardiolipin species can exist (PMID: 16226238).

## Proteins
Phosphatidate cytidylyltransferase 2 (CDS2, O95674); Cardiolipin synthase (CRLS1, Q9UJA2); CDP-diacylglycerol--glycerol-3-phosphate 3-phosphatidyltransferase, mitochondrial (PGS1, Q32NB8); Glycerol-3-phosphate acyltransferase 1, mitochondrial (GPAM, Q9HCL2); Glycerol-3-phosphate dehydrogenase [NAD(+)], cytoplasmic (GPD1, P21695); Phosphatidylglycerophosphatase and protein-tyrosine phosphatase 1 (PTPMT1, Q8WUK0); 1-acyl-sn-glycerol-3-phosphate acyltransferase epsilon (AGPAT5, Q9NUQ2)

## Metabolites
CDP-DG(i-13:0/i-22:0); CDP-DG(i-21:0/i-24:0); CL(i-13:0/i-22:0/i-21:0/i-24:0); Coenzyme A; Cytidine monophosphate; Cytidine triphosphate; Dihydroxyacetone phosphate; Glycerol 3-phosphate; Hydrogen Ion; Isodocosanoyl-CoA; Isotridecanoyl-CoA; LPA(i-13:0/0:0); NAD; NADH; PA(i-13:0/i-22:0); PG(i-13:0/i-22:0); PGP(i-13:0/i-22:0); Phosphate; Pyrophosphate; Water

## Steps
1. NADH + Dihydroxyacetone phosphate + Hydrogen Ion => NAD + Glycerol 3-phosphate; enzyme: Glycerol-3-phosphate dehydrogenase [NAD(+)], cytoplasmic (GPD1)
2. Isotridecanoyl-CoA + Glycerol 3-phosphate => Coenzyme A + LPA(i-13:0/0:0); enzyme: Glycerol-3-phosphate acyltransferase 1, mitochondrial (GPAM)
3. LPA(i-13:0/0:0) + Isodocosanoyl-CoA => Coenzyme A + PA(i-13:0/i-22:0); enzyme: 1-acyl-sn-glycerol-3-phosphate acyltransferase epsilon (AGPAT5)
4. Cytidine triphosphate + PA(i-13:0/i-22:0) => CDP-DG(i-13:0/i-22:0) + Pyrophosphate; enzyme: Phosphatidate cytidylyltransferase 2 (CDS2); EC 2.7.7.41
5. CDP-DG(i-13:0/i-22:0) + Glycerol 3-phosphate => Cytidine monophosphate + PGP(i-13:0/i-22:0); enzyme: CDP-diacylglycerol--glycerol-3-phosphate 3-phosphatidyltransferase, mitochondrial (PGS1); EC 2.7.8.5
6. Water + PGP(i-13:0/i-22:0) => PG(i-13:0/i-22:0) + Phosphate; enzyme: Phosphatidylglycerophosphatase and protein-tyrosine phosphatase 1 (PTPMT1)
7. CDP-DG(i-21:0/i-24:0) + PG(i-13:0/i-22:0) => Cytidine monophosphate + CL(i-13:0/i-22:0/i-21:0/i-24:0); enzyme: Cardiolipin synthase (CRLS1)

## Linked pathways
Glycolysis via Dihydroxyacetone phosphate

## References
PMID 16678169, PMID 21173190, PMID 22409430, PMID 18238778, PMID 16460752, PMID 24549054, PMID 7772607, PMID 14702039, PMID 17974005